One subsystem of Mycobacterium_fortuitum_subsp_fortuitum_DSM_46621 (opencobra/cobratoolbox), a genome-scale metabolic model of Mycolicibacterium fortuitum: 5 reactions and 13 genes.

1. Cytochrome Cbb3 oxidase (Ubiquinol)
   4 H+ [cytosol] + 0.5 O2 [cytosol] + Ubiquinol-8 [cytosol] → H2O [cytosol] + 4 H+ [extracellular space] + Ubiquinone-8 [cytosol]
   Genes: (1214102.3.peg.1195 or 1214102.3.peg.5495 or 1214102.3.peg.671) and 1214102.3.peg.4385 and (1214102.3.peg.4137 or 1214102.3.peg.4394)

2. cytochrome-c oxidase (2 protons)
   2 Ferrocytochrome C + 2 H+ + 0.5 O2 → 2 Ferricytochrome c + H2O  (cytosol)
   Genes: g.25575.CDS.4203 or (g.25575.CDS.5857 or g.25575.CDS.1742 or g.25575.CDS.637) or (g.25575.CDS.4842 or g.25575.CDS.4435)

3. cytochrome-c oxidase (H+/e- = 2), EC 1.9.3.1
   2 Ferrocytochrome C [cytosol] + 6 H+ [cytosol] + 0.5 O2 [cytosol] → 2 Ferricytochrome c [cytosol] + H2O [cytosol] + 4 H+ [extracellular space]
   Genes: unknown gene and (g.25575.CDS.4435 or g.25575.CDS.4842) and (g.25575.CDS.637 or g.25575.CDS.5857 or g.25575.CDS.1742) and g.25575.CDS.4203

4. Cytochrome oxidase, proton pump (Menaquinol)
   4 H+ [cytosol] + Menaquinol 8 [cytosol] + 0.5 O2 [cytosol] → H2O [cytosol] + 4 H+ [extracellular space] + Menaquinone 8 [cytosol]
   Genes: (1214102.3.peg.1195 or 1214102.3.peg.5495 or 1214102.3.peg.671) and 1214102.3.peg.4385 and (1214102.3.peg.4137 or 1214102.3.peg.4394)

5. Inorganic Diphosphatase, EC 3.6.1.1
   H2O + Diphosphate → H+ + 2 phosphate  (cytosol)
   Genes: g.25575.CDS.4376

Genes: 1214102.3.peg.1195, 1214102.3.peg.5495, 1214102.3.peg.671, 1214102.3.peg.4385, 1214102.3.peg.4137, 1214102.3.peg.4394, g.25575.CDS.4203, g.25575.CDS.5857, g.25575.CDS.1742, g.25575.CDS.637, g.25575.CDS.4842, g.25575.CDS.4435, g.25575.CDS.4376

Subsystem: Oxidative phosphorylation